# Fatty acid metabolism - Skermanella mucosa
KEGG pathway smuc01212
Organism: Skermanella mucosa (Prokaryotes > Bacteria > Alphaproteobacteria > Skermanella)
Derived from the reference map by orthology, which does not show that the pathway is active here.
Class: Pathway map

## Fatty acid biosynthesis, elongation (module M00083, complete in this genome)
1) Acetyl-[acyl-carrier protein] + Malonyl-[acyl-carrier protein] => Acetoacetyl-[acp]. Acetyl-[acyl-carrier protein] + Malonyl-[acyl-carrier protein] <=> Acetoacetyl-[acp] + CO2 + Acyl-carrier protein (R04355, EC 2.3.1.179). Catalysed by 3-oxoacyl-[acyl-carrier-protein] synthase II: fabF (JL100_007525), JL100_034090, JL100_034120.
2) Acetoacetyl-[acp] => (3R)-3-Hydroxybutanoyl-[acyl-carrier protein]. (3R)-3-Hydroxybutanoyl-[acyl-carrier protein] + NADP+ <=> Acetoacetyl-[acp] + NADPH + H+ (R04533, EC 1.1.1.100). Catalysed by 3-oxoacyl-[acyl-carrier protein] reductase: fabG (JL100_007515), JL100_009085, JL100_010205, JL100_022545, JL100_026190, JL100_027095, JL100_034105, JL100_034640.
3) (3R)-3-Hydroxybutanoyl-[acyl-carrier protein] => But-2-enoyl-[acyl-carrier protein]. (3R)-3-Hydroxybutanoyl-[acyl-carrier protein] <=> But-2-enoyl-[acyl-carrier protein] + H2O (R04428, EC 4.2.1.59). Catalysed by 3-hydroxyacyl-[acyl-carrier-protein] dehydratase: fabZ (JL100_014470), JL100_034110.
4) But-2-enoyl-[acyl-carrier protein] => Butyryl-[acp]. Butyryl-[acp] + NAD+ <=> But-2-enoyl-[acyl-carrier protein] + NADH + H+ (R04429, EC 1.3.1.9). Catalysed by enoyl-[acyl-carrier protein] reductase I: fabI (JL100_009415), fabI (JL100_017485), fabI (JL100_022195), JL100_034100; enoyl-[acyl-carrier protein] reductase II: JL100_021870. Alternatively: Butyryl-[acp] + NADP+ <=> But-2-enoyl-[acyl-carrier protein] + NADPH + H+ (R04430, EC 1.3.1.10). Catalysed by enoyl-[acyl-carrier protein] reductase I: fabI, JL100_034100.
5) Butyryl-[acp] + Malonyl-[acyl-carrier protein] => 3-Oxohexanoyl-[acp]. Butyryl-[acp] + Malonyl-[acyl-carrier protein] <=> 3-Oxohexanoyl-[acp] + CO2 + Acyl-carrier protein (R04952, EC 2.3.1.179). Catalysed by 3-oxoacyl-[acyl-carrier-protein] synthase II: fabF, JL100_034090, JL100_034120.
6) 3-Oxohexanoyl-[acp] => (3R)-3-Hydroxyhexanoyl-[acyl-carrier protein]. (3R)-3-Hydroxyhexanoyl-[acyl-carrier protein] + NADP+ <=> 3-Oxohexanoyl-[acp] + NADPH + H+ (R04953, EC 1.1.1.100). Catalysed by 3-oxoacyl-[acyl-carrier protein] reductase: fabG, JL100_009085, JL100_010205, JL100_022545, JL100_026190, JL100_027095, JL100_034105, JL100_034640.
7) (3R)-3-Hydroxyhexanoyl-[acyl-carrier protein] => trans-Hex-2-enoyl-[acp]. (3R)-3-Hydroxyhexanoyl-[acyl-carrier protein] <=> trans-Hex-2-enoyl-[acp] + H2O (R04954, EC 4.2.1.59). Catalysed by 3-hydroxyacyl-[acyl-carrier-protein] dehydratase: fabZ, JL100_034110.
8) trans-Hex-2-enoyl-[acp] => Hexanoyl-[acp]. Hexanoyl-[acp] + NAD+ <=> trans-Hex-2-enoyl-[acp] + NADH + H+ (R04955, EC 1.3.1.9). Catalysed by enoyl-[acyl-carrier protein] reductase I: fabI, JL100_034100; enoyl-[acyl-carrier protein] reductase II: JL100_021870. Alternatively: Hexanoyl-[acp] + NADP+ <=> trans-Hex-2-enoyl-[acp] + NADPH + H+ (R04956, EC 1.3.1.10). Catalysed by enoyl-[acyl-carrier protein] reductase I: fabI, JL100_034100.
9) Hexanoyl-[acp] + Malonyl-[acyl-carrier protein] => 3-Oxooctanoyl-[acp]. Hexanoyl-[acp] + Malonyl-[acyl-carrier protein] <=> 3-Oxooctanoyl-[acp] + CO2 + Acyl-carrier protein (R04957, EC 2.3.1.179). Catalysed by 3-oxoacyl-[acyl-carrier-protein] synthase II: fabF, JL100_034090, JL100_034120.
10) 3-Oxooctanoyl-[acp] => (3R)-3-Hydroxyoctanoyl-[acyl-carrier protein]. (3R)-3-Hydroxyoctanoyl-[acyl-carrier protein] + NADP+ <=> 3-Oxooctanoyl-[acp] + NADPH + H+ (R04536, EC 1.1.1.100). Catalysed by 3-oxoacyl-[acyl-carrier protein] reductase: fabG, JL100_009085, JL100_010205, JL100_022545, JL100_026190, JL100_027095, JL100_034105, JL100_034640.
11) (3R)-3-Hydroxyoctanoyl-[acyl-carrier protein] => trans-Oct-2-enoyl-[acp]. (3R)-3-Hydroxyoctanoyl-[acyl-carrier protein] <=> trans-Oct-2-enoyl-[acp] + H2O (R04537, EC 4.2.1.59). Catalysed by 3-hydroxyacyl-[acyl-carrier-protein] dehydratase: fabZ, JL100_034110.
12) trans-Oct-2-enoyl-[acp] => Octanoyl-[acp]. Octanoyl-[acp] + NAD+ <=> trans-Oct-2-enoyl-[acp] + NADH + H+ (R04958, EC 1.3.1.9). Catalysed by enoyl-[acyl-carrier protein] reductase I: fabI, JL100_034100; enoyl-[acyl-carrier protein] reductase II: JL100_021870. Alternatively: Octanoyl-[acp] + NADP+ <=> trans-Oct-2-enoyl-[acp] + NADPH + H+ (R04959, EC 1.3.1.10). Catalysed by enoyl-[acyl-carrier protein] reductase I: fabI, JL100_034100.
13) Octanoyl-[acp] + Malonyl-[acyl-carrier protein] => 3-Oxodecanoyl-[acp]. Octanoyl-[acp] + Malonyl-[acyl-carrier protein] <=> 3-Oxodecanoyl-[acp] + CO2 + Acyl-carrier protein (R04960, EC 2.3.1.179). Catalysed by 3-oxoacyl-[acyl-carrier-protein] synthase II: fabF, JL100_034090, JL100_034120.
14) 3-Oxodecanoyl-[acp] => (3R)-3-Hydroxydecanoyl-[acyl-carrier protein]. (3R)-3-Hydroxydecanoyl-[acyl-carrier protein] + NADP+ <=> 3-Oxodecanoyl-[acp] + NADPH (R04534, EC 1.1.1.100). Catalysed by 3-oxoacyl-[acyl-carrier protein] reductase: fabG, JL100_009085, JL100_010205, JL100_022545, JL100_026190, JL100_027095, JL100_034105, JL100_034640.
15) (3R)-3-Hydroxydecanoyl-[acyl-carrier protein] => trans-Dec-2-enoyl-[acp]. (3R)-3-Hydroxydecanoyl-[acyl-carrier protein] <=> trans-Dec-2-enoyl-[acp] + H2O (R04535, EC 4.2.1.59). Catalysed by 3-hydroxyacyl-[acyl-carrier-protein] dehydratase: fabZ, JL100_034110.
16) trans-Dec-2-enoyl-[acp] => Decanoyl-[acp]. Decanoyl-[acp] + NAD+ <=> trans-Dec-2-enoyl-[acp] + NADH + H+ (R04961, EC 1.3.1.9). Catalysed by enoyl-[acyl-carrier protein] reductase I: fabI, JL100_034100; enoyl-[acyl-carrier protein] reductase II: JL100_021870. Alternatively: Decanoyl-[acp] + NADP+ <=> trans-Dec-2-enoyl-[acp] + NADPH + H+ (R04962, EC 1.3.1.10). Catalysed by enoyl-[acyl-carrier protein] reductase I: fabI, JL100_034100.
17) Decanoyl-[acp] + Malonyl-[acyl-carrier protein] => 3-Oxododecanoyl-[acp]. Decanoyl-[acp] + Malonyl-[acyl-carrier protein] <=> 3-Oxododecanoyl-[acp] + CO2 + Acyl-carrier protein (R04963, EC 2.3.1.179). Catalysed by 3-oxoacyl-[acyl-carrier-protein] synthase II: fabF, JL100_034090, JL100_034120.
18) 3-Oxododecanoyl-[acp] => (3R)-3-Hydroxydodecanoyl-[acyl-carrier protein]. (3R)-3-Hydroxydodecanoyl-[acyl-carrier protein] + NADP+ <=> 3-Oxododecanoyl-[acp] + NADPH + H+ (R04964, EC 1.1.1.100). Catalysed by 3-oxoacyl-[acyl-carrier protein] reductase: fabG, JL100_009085, JL100_010205, JL100_022545, JL100_026190, JL100_027095, JL100_034105, JL100_034640.
19) (3R)-3-Hydroxydodecanoyl-[acyl-carrier protein] => trans-Dodec-2-enoyl-[acp]. (3R)-3-Hydroxydodecanoyl-[acyl-carrier protein] <=> trans-Dodec-2-enoyl-[acp] + H2O (R04965, EC 4.2.1.59). Catalysed by 3-hydroxyacyl-[acyl-carrier-protein] dehydratase: fabZ, JL100_034110.
20) trans-Dodec-2-enoyl-[acp] => Dodecanoyl-[acyl-carrier protein]. Dodecanoyl-[acyl-carrier protein] + NAD+ <=> trans-Dodec-2-enoyl-[acp] + NADH + H+ (R04724, EC 1.3.1.9). Catalysed by enoyl-[acyl-carrier protein] reductase I: fabI, JL100_034100; enoyl-[acyl-carrier protein] reductase II: JL100_021870. Alternatively: Dodecanoyl-[acyl-carrier protein] + NADP+ <=> trans-Dodec-2-enoyl-[acp] + NADPH + H+ (R04725, EC 1.3.1.10). Catalysed by enoyl-[acyl-carrier protein] reductase I: fabI, JL100_034100.
21) Dodecanoyl-[acyl-carrier protein] + Malonyl-[acyl-carrier protein] => 3-Oxotetradecanoyl-[acp]. Dodecanoyl-[acyl-carrier protein] + Malonyl-[acyl-carrier protein] <=> 3-Oxotetradecanoyl-[acp] + CO2 + Acyl-carrier protein (R04726, EC 2.3.1.179). Catalysed by 3-oxoacyl-[acyl-carrier-protein] synthase II: fabF, JL100_034090, JL100_034120.
22) 3-Oxotetradecanoyl-[acp] => (3R)-3-Hydroxytetradecanoyl-[acyl-carrier protein]. (3R)-3-Hydroxytetradecanoyl-[acyl-carrier protein] + NADP+ <=> 3-Oxotetradecanoyl-[acp] + NADPH + H+ (R04566, EC 1.1.1.100). Catalysed by 3-oxoacyl-[acyl-carrier protein] reductase: fabG, JL100_009085, JL100_010205, JL100_022545, JL100_026190, JL100_027095, JL100_034105, JL100_034640.
23) (3R)-3-Hydroxytetradecanoyl-[acyl-carrier protein] => trans-Tetradec-2-enoyl-[acp]. (3R)-3-Hydroxytetradecanoyl-[acyl-carrier protein] <=> trans-Tetradec-2-enoyl-[acp] + H2O (R04568, EC 4.2.1.59). Catalysed by 3-hydroxyacyl-[acyl-carrier-protein] dehydratase: fabZ, JL100_034110.
24) trans-Tetradec-2-enoyl-[acp] => Tetradecanoyl-[acp]. Tetradecanoyl-[acp] + NAD+ <=> trans-Tetradec-2-enoyl-[acp] + NADH + H+ (R04966, EC 1.3.1.9). Catalysed by enoyl-[acyl-carrier protein] reductase I: fabI, JL100_034100; enoyl-[acyl-carrier protein] reductase II: JL100_021870. Alternatively: Tetradecanoyl-[acp] + NADP+ <=> trans-Tetradec-2-enoyl-[acp] + NADPH + H+ (R04967, EC 1.3.1.10). Catalysed by enoyl-[acyl-carrier protein] reductase I: fabI, JL100_034100.
25) Tetradecanoyl-[acp] + Malonyl-[acyl-carrier protein] => 3-Oxohexadecanoyl-[acp]. Tetradecanoyl-[acp] + Malonyl-[acyl-carrier protein] <=> 3-Oxohexadecanoyl-[acp] + CO2 + Acyl-carrier protein (R04968, EC 2.3.1.179). Catalysed by 3-oxoacyl-[acyl-carrier-protein] synthase II: fabF, JL100_034090, JL100_034120.
26) 3-Oxohexadecanoyl-[acp] => (3R)-3-Hydroxypalmitoyl-[acyl-carrier protein]. (3R)-3-Hydroxypalmitoyl-[acyl-carrier protein] + NADP+ <=> 3-Oxohexadecanoyl-[acp] + NADPH + H+ (R04543, EC 1.1.1.100). Catalysed by 3-oxoacyl-[acyl-carrier protein] reductase: fabG, JL100_009085, JL100_010205, JL100_022545, JL100_026190, JL100_027095, JL100_034105, JL100_034640.
27) (3R)-3-Hydroxypalmitoyl-[acyl-carrier protein] => trans-Hexadec-2-enoyl-[acp]. (3R)-3-Hydroxypalmitoyl-[acyl-carrier protein] <=> trans-Hexadec-2-enoyl-[acp] + H2O (R04544, EC 4.2.1.59). Catalysed by 3-hydroxyacyl-[acyl-carrier-protein] dehydratase: fabZ, JL100_034110.
28) trans-Hexadec-2-enoyl-[acp] => Hexadecanoyl-[acp]. Hexadecanoyl-[acp] + NAD+ <=> trans-Hexadec-2-enoyl-[acp] + NADH + H+ (R04969, EC 1.3.1.9). Catalysed by enoyl-[acyl-carrier protein] reductase I: fabI, JL100_034100; enoyl-[acyl-carrier protein] reductase II: JL100_021870. Alternatively: Hexadecanoyl-[acp] + NADP+ <=> trans-Hexadec-2-enoyl-[acp] + NADPH + H+ (R04970, EC 1.3.1.10). Catalysed by enoyl-[acyl-carrier protein] reductase I: fabI, JL100_034100.

## beta-Oxidation (module M00087, complete in this genome)
1) Palmitoyl-CoA => trans-Hexadec-2-enoyl-CoA. Palmitoyl-CoA + FAD <=> trans-Hexadec-2-enoyl-CoA + FADH2 (R01279, EC 1.3.8.7). Catalysed by acyl-CoA dehydrogenase: JL100_012705, JL100_014775, JL100_017800, JL100_019115.
2) trans-Hexadec-2-enoyl-CoA <=> (S)-3-Hydroxyhexadecanoyl-CoA. (S)-3-Hydroxyhexadecanoyl-CoA <=> trans-Hexadec-2-enoyl-CoA + H2O (R04738, EC 4.2.1.17). Catalysed by enoyl-CoA hydratase: JL100_029870.
3) (S)-3-Hydroxyhexadecanoyl-CoA <=> 3-Oxopalmitoyl-CoA. (S)-3-Hydroxyhexadecanoyl-CoA + NAD+ <=> 3-Oxopalmitoyl-CoA + NADH + H+ (R04737, EC 1.1.1.35). Catalysed by 3-hydroxyacyl-CoA dehydrogenase: JL100_003545, JL100_036265.
4) 3-Oxopalmitoyl-CoA <=> Tetradecanoyl-CoA + Acetyl-CoA. Tetradecanoyl-CoA + Acetyl-CoA <=> CoA + 3-Oxopalmitoyl-CoA (R03991, EC 2.3.1.16). Catalysed by acetyl-CoA acyltransferase: JL100_003550.
5) Tetradecanoyl-CoA => trans-Tetradec-2-enoyl-CoA. Tetradecanoyl-CoA + FAD <=> trans-Tetradec-2-enoyl-CoA + FADH2 (R03990, EC 1.3.8.7). Catalysed by acyl-CoA dehydrogenase: JL100_012705, JL100_014775, JL100_017800, JL100_019115.
6) trans-Tetradec-2-enoyl-CoA <=> (S)-3-Hydroxytetradecanoyl-CoA. (S)-3-Hydroxytetradecanoyl-CoA <=> trans-Tetradec-2-enoyl-CoA + H2O (R04740, EC 4.2.1.17). Catalysed by enoyl-CoA hydratase: JL100_029870.
7) (S)-3-Hydroxytetradecanoyl-CoA <=> 3-Oxotetradecanoyl-CoA. (S)-3-Hydroxytetradecanoyl-CoA + NAD+ <=> 3-Oxotetradecanoyl-CoA + NADH (R04739, EC 1.1.1.35). Catalysed by 3-hydroxyacyl-CoA dehydrogenase: JL100_003545, JL100_036265.
8) 3-Oxotetradecanoyl-CoA <=> Lauroyl-CoA + Acetyl-CoA. Lauroyl-CoA + Acetyl-CoA <=> CoA + 3-Oxotetradecanoyl-CoA (R03858, EC 2.3.1.16). Catalysed by acetyl-CoA acyltransferase: JL100_003550.
9) Lauroyl-CoA => 2-trans-Dodecenoyl-CoA. Lauroyl-CoA + FAD <=> 2-trans-Dodecenoyl-CoA + FADH2 (R03857, EC 1.3.8.7). Catalysed by acyl-CoA dehydrogenase: JL100_012705, JL100_014775, JL100_017800, JL100_019115.
10) 2-trans-Dodecenoyl-CoA <=> (S)-3-Hydroxydodecanoyl-CoA. (S)-3-Hydroxydodecanoyl-CoA <=> 2-trans-Dodecenoyl-CoA + H2O (R04170, EC 4.2.1.17). Catalysed by enoyl-CoA hydratase: JL100_029870.
11) (S)-3-Hydroxydodecanoyl-CoA <=> 3-Oxododecanoyl-CoA. (S)-3-Hydroxydodecanoyl-CoA + NAD+ <=> 3-Oxododecanoyl-CoA + NADH + H+ (R04741, EC 1.1.1.35). Catalysed by 3-hydroxyacyl-CoA dehydrogenase: JL100_003545, JL100_036265.
12) 3-Oxododecanoyl-CoA <=> Decanoyl-CoA + Acetyl-CoA. Decanoyl-CoA + Acetyl-CoA <=> CoA + 3-Oxododecanoyl-CoA (R04742, EC 2.3.1.16). Catalysed by acetyl-CoA acyltransferase: JL100_003550.
13) Decanoyl-CoA => trans-Dec-2-enoyl-CoA. Decanoyl-CoA + FAD <=> trans-Dec-2-enoyl-CoA + FADH2 (R04754, EC 1.3.8.7). Catalysed by acyl-CoA dehydrogenase: JL100_012705, JL100_014775, JL100_017800, JL100_019115.
14) trans-Dec-2-enoyl-CoA <=> (S)-Hydroxydecanoyl-CoA. (S)-Hydroxydecanoyl-CoA <=> trans-Dec-2-enoyl-CoA + H2O (R04744, EC 4.2.1.17). Catalysed by enoyl-CoA hydratase: JL100_029870.
15) (S)-Hydroxydecanoyl-CoA <=> 3-Oxodecanoyl-CoA. (S)-Hydroxydecanoyl-CoA + NAD+ <=> 3-Oxodecanoyl-CoA + NADH + H+ (R04743, EC 1.1.1.35). Catalysed by 3-hydroxyacyl-CoA dehydrogenase: JL100_003545, JL100_036265.
16) 3-Oxodecanoyl-CoA <=> Octanoyl-CoA + Acetyl-CoA. Octanoyl-CoA + Acetyl-CoA <=> CoA + 3-Oxodecanoyl-CoA (R03778, EC 2.3.1.16). Catalysed by acetyl-CoA acyltransferase: JL100_003550.
17) Octanoyl-CoA => trans-Oct-2-enoyl-CoA. Octanoyl-CoA + FAD <=> trans-Oct-2-enoyl-CoA + FADH2 (R03777, EC 1.3.8.7). Catalysed by acyl-CoA dehydrogenase: JL100_012705, JL100_014775, JL100_017800, JL100_019115.
18) trans-Oct-2-enoyl-CoA <=> (S)-3-Hydroxyoctanoyl-CoA. (S)-3-Hydroxyoctanoyl-CoA <=> trans-Oct-2-enoyl-CoA + H2O (R04746, EC 4.2.1.17). Catalysed by enoyl-CoA hydratase: JL100_029870.
19) (S)-3-Hydroxyoctanoyl-CoA <=> 3-Oxooctanoyl-CoA. (S)-3-Hydroxyoctanoyl-CoA + NAD+ <=> 3-Oxooctanoyl-CoA + NADH + H+ (R04745, EC 1.1.1.35). Catalysed by 3-hydroxyacyl-CoA dehydrogenase: JL100_003545, JL100_036265.
20) 3-Oxooctanoyl-CoA <=> Hexanoyl-CoA + Acetyl-CoA. Hexanoyl-CoA + Acetyl-CoA <=> CoA + 3-Oxooctanoyl-CoA (R04747, EC 2.3.1.16). Catalysed by acetyl-CoA acyltransferase: JL100_003550.
21) Hexanoyl-CoA => trans-Hex-2-enoyl-CoA. Hexanoyl-CoA + FAD <=> trans-Hex-2-enoyl-CoA + FADH2 (R04751, EC 1.3.8.1, 1.3.8.7). Catalysed by butyryl-CoA dehydrogenase: JL100_001220; acyl-CoA dehydrogenase: JL100_012705, JL100_014775, JL100_017800, JL100_019115.
22) trans-Hex-2-enoyl-CoA <=> (S)-Hydroxyhexanoyl-CoA. (S)-Hydroxyhexanoyl-CoA <=> trans-Hex-2-enoyl-CoA + H2O (R04749, EC 4.2.1.17). Catalysed by enoyl-CoA hydratase: JL100_029870.
23) (S)-Hydroxyhexanoyl-CoA <=> 3-Oxohexanoyl-CoA. (S)-Hydroxyhexanoyl-CoA + NAD+ <=> 3-Oxohexanoyl-CoA + NADH + H+ (R04748, EC 1.1.1.35). Catalysed by 3-hydroxyacyl-CoA dehydrogenase: JL100_003545, JL100_036265.
24) 3-Oxohexanoyl-CoA <=> Butanoyl-CoA + Acetyl-CoA. Acetyl-CoA + Butanoyl-CoA <=> CoA + 3-Oxohexanoyl-CoA (R01177, EC 2.3.1.16, 2.3.1.9). Catalysed by acetyl-CoA C-acetyltransferase: JL100_001210, JL100_011830, bktB (JL100_022735), JL100_032160, JL100_034580; acetyl-CoA acyltransferase: JL100_003550.
25) Butanoyl-CoA <=> Crotonoyl-CoA. Butanoyl-CoA + FAD <=> FADH2 + Crotonoyl-CoA (R01175, EC 1.3.8.1, 1.3.8.7). Catalysed by butyryl-CoA dehydrogenase: JL100_001220; acyl-CoA dehydrogenase: JL100_012705, JL100_014775, JL100_017800, JL100_019115.
26) Crotonoyl-CoA <=> (S)-3-Hydroxybutanoyl-CoA. (S)-3-Hydroxybutanoyl-CoA <=> Crotonoyl-CoA + H2O (R03026, EC 4.2.1.17). Catalysed by enoyl-CoA hydratase: JL100_029870.
27) (S)-3-Hydroxybutanoyl-CoA <=> Acetoacetyl-CoA. (S)-3-Hydroxybutanoyl-CoA + NAD+ <=> Acetoacetyl-CoA + NADH + H+ (R01975, EC 1.1.1.35). Catalysed by 3-hydroxyacyl-CoA dehydrogenase: JL100_003545, JL100_036265.
28) Acetoacetyl-CoA <=> Acetyl-CoA. 2 Acetyl-CoA <=> CoA + Acetoacetyl-CoA (R00238, EC 2.3.1.16, 2.3.1.9). Catalysed by acetyl-CoA C-acetyltransferase: JL100_001210, JL100_011830, bktB, JL100_032160, JL100_034580; acetyl-CoA acyltransferase: JL100_003550.

## Fatty acid biosynthesis, initiation (module M00082, complete in this genome)
1) Acetyl-CoA => Malonyl-CoA. ATP + Acetyl-CoA + HCO3- <=> ADP + Orthophosphate + Malonyl-CoA (R00742, EC 6.4.1.2). Catalysed by acetyl-CoA carboxylase, biotin carboxylase subunit: accC (JL100_006795); acetyl-CoA carboxylase carboxyl transferase subunit alpha: JL100_003380; acetyl-CoA carboxylase carboxyl transferase subunit beta: accD (JL100_004920); acetyl-CoA carboxylase biotin carboxyl carrier protein: accB (JL100_006800).
2) Malonyl-CoA => Malonyl-[acyl-carrier protein]. Malonyl-CoA + Acyl-carrier protein <=> CoA + Malonyl-[acyl-carrier protein] (R01626, EC 2.3.1.39). Catalysed by [acyl-carrier-protein] S-malonyltransferase: fabD (JL100_007510).
3) From the substrate of step 1: Acetyl-CoA => Acetyl-[acyl-carrier protein]. Reaction R01624. No gene is listed for this step.
4) Acetyl-[acyl-carrier protein] + Malonyl-[acyl-carrier protein] => Acetoacetyl-[acp]. Reaction R04355 (fabF, JL100_034090, JL100_034120), as in step 1 of module M00083.
- Alternative to steps 3-4: Acetyl-CoA + Malonyl-[acyl-carrier protein] => Acetoacetyl-[acp]. Acetyl-CoA + Malonyl-[acyl-carrier protein] <=> Acetoacetyl-[acp] + CoA + CO2 (R10707, EC 2.3.1.180). Catalysed by 3-oxoacyl-[acyl-carrier-protein] synthase III: JL100_024045.

## Further reactions
- Hexadecanoic acid => Palmitoyl-CoA. ATP + Hexadecanoic acid + CoA <=> AMP + Palmitoyl-CoA + Diphosphate (R01280, EC 6.2.1.3). Catalysed by long-chain-fatty-acid---CoA ligase: JL100_002885, JL100_003525, JL100_005625.
- Hexadecanoyl-[acp] => 3-Oxostearoyl-[acp]. Hexadecanoyl-[acp] + Malonyl-[acyl-carrier protein] <=> 3-Oxostearoyl-[acp] + Acyl-carrier protein + CO2 (R07762, EC 2.3.1.179). Catalysed by 3-oxoacyl-[acyl-carrier-protein] synthase II: fabF, JL100_034090, JL100_034120.
- 3-Oxostearoyl-[acp] => (3R)-3-Hydroxyoctadecanoyl-[acyl-carrier protein]. 3-Oxostearoyl-[acp] + NADPH + H+ <=> (3R)-3-Hydroxyoctadecanoyl-[acyl-carrier protein] + NADP+ (R07763, EC 1.1.1.100). Catalysed by 3-oxoacyl-[acyl-carrier protein] reductase: fabG, JL100_009085, JL100_010205, JL100_022545, JL100_026190, JL100_027095, JL100_034105, JL100_034640.
- (3R)-3-Hydroxyoctadecanoyl-[acyl-carrier protein] => (2E)-Octadecenoyl-[acp]. (3R)-3-Hydroxyoctadecanoyl-[acyl-carrier protein] <=> (2E)-Octadecenoyl-[acp] + H2O (R07764, EC 2.3.1.-, 4.2.1.-). Catalysed by 3-hydroxyacyl-[acyl-carrier-protein] dehydratase: fabZ, JL100_034110.
- (2E)-Octadecenoyl-[acp] => Octadecanoyl-[acyl-carrier protein]. (2E)-Octadecenoyl-[acp] + NADH + H+ <=> Octadecanoyl-[acyl-carrier protein] + NAD+ (R07765, EC 1.3.1.9). Catalysed by enoyl-[acyl-carrier protein] reductase I: fabI, JL100_034100; enoyl-[acyl-carrier protein] reductase II: JL100_021870.

## Modules complete in this genome
- beta-Oxidation, acyl-CoA synthesis (M00086)
- Fatty acid biosynthesis, initiation (M00082)
- Fatty acid biosynthesis, elongation (M00083)
- beta-Oxidation (M00087)
